Path2Models BMID000000141828: Pentose and glucuronate interconversions
Organism: Dehalococcoides sp. (strain GT)
2 reactions and 3 genes.
The model assigns no subsystems; reactions are grouped by the KEGG pathway of their KEGG reaction, so a group may be only a fragment of its pathway. Arrows are two-way because the pipeline did not curate directions.

- D-xylulose 5-phosphate(2-) <=> D-ribulose 5-phosphate(2-) in the intracellular. D-Ribulose-5-phosphate 3-epimerase (EC 5.1.3.1), encoded by DehalGT_0576 or MetaCyc_GHAK_584_MONOMER.
- H(+) + NADH(2-) + 3-deoxy-D-glycero-hexo-2,5-diulosonate <=> 2-dehydro-3-deoxy-D-gluconate + NAD(+) in the intracellular. 2-Dehydro-3-deoxy-D-gluconate:NAD+ 5-oxidoreductase (EC 1.1.1.125, 1.1.1.127), encoded by DehalGT_0627.

Genes: DehalGT_0576, MetaCyc_GHAK_584_MONOMER, DehalGT_0627